One subsystem of Path2Models BMID000000140650, a genome-scale metabolic model of Chloroflexus aurantiacus (strain ATCC 29364 / DSM 637 / Y-400-fl): 6 reactions and 8 genes.
The model assigns no subsystems; reactions are grouped by the KEGG pathway of their KEGG reaction, so a group may be only a fragment of its pathway. Arrows are two-way because the pipeline did not curate directions.

reaction | equation | compartment | EC | gene rule | PMID
4-aminobutanal:NAD+ 1-oxidoreductase | H2O + 4-ammoniobutanal + NAD(+) ⇌ 2 H(+) + NADH(2-) + 4-aminobutanoate | intracellular | 1.2.1.-, 1.2.1.19, 1.2.1.3 | Chy400_1913 | -
3-aminopropanal:NAD+ oxidoreductase | H2O + 3-ammoniopropanal + NAD(+) ⇌ 2 H(+) + NADH(2-) + beta-alanine zwitterion | intracellular | 1.2.1.-, 1.2.1.19, 1.2.1.3, 1.2.1.5, 1.2.1.8 | Chy400_1913 | -
beta-alanine:2-oxoglutarate aminotransferase | 3-oxopropanoate + L-glutamate ⇌ beta-alanine zwitterion + 2-oxoglutarate | intracellular | 2.6.1.19, 2.6.1.55 | Chy400_1861 or Chy400_3624 | -
(R)-Pantoate:beta-alanine ligase (AMP-forming) | H(+) + diphosphate(3-) + AMP + (R)-pantothenate ⇌ beta-alanine zwitterion + ATP + (R)-pantoate | intracellular | 6.3.2.1 | Chy400_2379 or MetaCyc_GHIY_2413_MONOMER | -
L-Alanine:3-oxopropanoate aminotransferase | 3-oxopropanoate + L-alanine zwitterion ⇌ beta-alanine zwitterion + pyruvate | intracellular | 2.6.1.18 | Chy400_1861 or Chy400_3624 | -
3-Hydroxypropionyl-CoA hydro-lyase | H2O + acryloyl-CoA(4-) ⇌ 3-hydroxypropanoyl-CoA(4-) | intracellular | 4.2.1.116, 4.2.1.17 | Chy400_0108 or Chy400_0662 or MetaCyc_GHIY_109_MONOMER | -

Subsystem: beta-Alanine metabolism